One subsystem of AGORA2 Fusobacterium nucleatum subsp animalis D11, a genome-scale metabolic model of Fusobacterium nucleatum subsp animalis D11, version 2.01: 11 reactions and 12 genes.

reaction | equation | compartment | EC | gene rule | PMID
S-adenosylhomocysteine nucleosidase reversible | S-Adenosyl-L-homocysteine + Water <=> Adenine + S-Ribosyl-L-homocysteine | cytosol | 3.2.2.9 | 556264.3.peg.778 | -
S-ribosylhomocysteine cleavage enzyme | S-Ribosyl-L-homocysteine => 4,5-dihydroxy-2,3-pentanedione + L-homocysteine | cytosol | 4.4.1.21 | 556264.3.peg.226 | -
Cystathionine Beta-Synthase | L-homocysteine + L-serine => L-cystathionine + Water | cytosol | 4.2.1.22 | 556264.3.1519_5.peg or 556264.3.219_7.peg | -
cystathionine b-lyase | L-cystathionine + Water => L-homocysteine + Ammonium + Pyruvate | cytosol | 4.4.1.8 | 556264.3.39_18.peg | -
Methionine Synthase | 5-Methyltetrahydrofolate + L-homocysteine => proton + L-methionine + 5,6,7,8-Tetrahydrofolate | cytosol | 2.1.1.13 | 556264.3.614.peg | -
Methionine Adenosyltransferase | ATP + Water + L-methionine => S-Adenosyl-L-methionine + hydrogenphosphate + Diphosphate | cytosol | 2.5.1.6 | 556264.3.peg.1713 | -
L-methionine-S-oxide reductase, reversible | L-Methionine Sulfoxide + Reduced thioredoxin <=> Water + L-methionine + Oxidized thioredoxin | cytosol | 1.8.4.13, 1.8.4.14 | 556264.3.peg.1417 or 556264.3.peg.651 | -
cysteine synthase (Thiosulfate) | O-Acetyl-L-serine + Reduced thioredoxin + thiosulfate(2-) <=> Acetate + L-cysteine + proton + Sulfite + Oxidized thioredoxin | cytosol | 2.5.1.47 | 556264.3.peg.1519 or 556264.3.peg.219 | -
Cysteine Desulfhydrase | L-cysteine + Water => Hydrogen sulfide + Ammonium + Pyruvate | cytosol | 4.4.1.1 | - | -
cysteine synthase | O-Acetyl-L-serine + Hydrogen sulfide => Acetate + L-cysteine + proton | cytosol | 2.5.1.47 | 556264.3.1519_5.peg or 556264.3.219_7.peg | -
L-Serine Ammonia-Lyase Ec:4.3.1.17 | L-serine => Ammonium + Pyruvate | cytosol | 4.3.1.17 | 556264.3.peg.168 | -

Genes: 556264.3.peg.778, 556264.3.1519_5.peg, 556264.3.219_7.peg, 556264.3.peg.1519, 556264.3.peg.219, 556264.3.39_18.peg, 556264.3.peg.1713, 556264.3.614.peg, 556264.3.peg.1417, 556264.3.peg.651, 556264.3.peg.226, 556264.3.peg.168

Subsystem: Methionine and cysteine metabolism